2-Oxocarboxylic acid metabolism - Sciurus vulgaris (Eurasian red squirrel)
KEGG pathway svul01210
Organism: Sciurus vulgaris (Eurasian red squirrel)
Derived from the reference map by orthology, which does not show that the pathway is active here.
Only part of this genome's gene assignments is listed here.
Class: Pathway map

2-Oxocarboxylic acids, also called 2-oxo acids and alpha-keto acids, are the most elementary set of metabolites that includes pyruvate (2-oxopropanoate), 2-oxobutanoate, oxaloacetate (2-oxosuccinate) and 2-oxoglutarate. This diagram illustrates the architecture of chain extension and modification reaction modules for 2-oxocarboxylic acids. The chain extension module RM001 is a tricarboxylic pathway where acetyl-CoA derived carbon is used to extend the chain length by one. The chain modification modules RM002 (including RM032) and RM033, together with a reductive amination step (RC00006 or RC00036), generate basic and branched-chain amino acids, respectively. The modification module RM030 is used in the biosynthesis of glucosinolates, a class of plant secondary metabolites, for conversion to oxime followed by addition of thio-glucose moiety. Furthermore, the chain extension from 2-oxoadipate to 2-oxosuberate is followed by coenzyme B biosynthesis in methonogenic archaea.

## Citrate cycle, first carbon oxidation, oxaloacetate => 2-oxoglutarate (module M00010, complete in this genome)
(1) Oxaloacetate + Acetyl-CoA => Citrate. Reaction R00351.
(2) Citrate => Isocitrate. Citrate <=> cis-Aconitate + H2O (R01325, EC 4.2.1.3). Catalysed by aconitate hydratase: ACO1 (306644975), ACO2 (306661892). Then: Isocitrate <=> cis-Aconitate + H2O (R01900, EC 4.2.1.3). Catalysed by aconitate hydratase: ACO1, ACO2. Alternatively: Citrate <=> Isocitrate (R01324, EC 4.2.1.3). Catalysed by aconitate hydratase: ACO1, ACO2.
(3) Isocitrate => 2-Oxoglutarate. Isocitrate + NADP+ <=> Oxalosuccinate + NADPH + H+ (R01899, EC 1.1.1.42). Catalysed by isocitrate dehydrogenase: IDH2 (306652807), IDH1 (306657296). Then: Oxalosuccinate <=> 2-Oxoglutarate + CO2 (R00268, EC 1.1.1.42). Catalysed by isocitrate dehydrogenase: IDH2, IDH1. Alternatively: Isocitrate + NADP+ <=> 2-Oxoglutarate + CO2 + NADPH + H+ (R00267, EC 1.1.1.42). Catalysed by isocitrate dehydrogenase: IDH2, IDH1. Alternatively: Isocitrate + NAD+ <=> 2-Oxoglutarate + CO2 + NADH + H+ (R00709, EC 1.1.1.41). Catalysed by isocitrate dehydrogenase (NAD+): ACX6B4_003202 (306640770), IDH3G (306651434), IDH3B (306653752), IDH3A (306655110), ACX6B4_026131 (306663699).

## Further reactions
- L-Glutamate => N-Acetyl-L-glutamate. Acetyl-CoA + L-Glutamate <=> CoA + N-Acetyl-L-glutamate (R00259, EC 2.3.1.1). Catalysed by N-acetylglutamate synthase: NAGS (306658045).
- N-Acetylornithine => L-Ornithine. N-Acetylornithine + H2O <=> Acetate + L-Ornithine (R00669, EC 3.5.1.14). Catalysed by aminoacylase: ACX6B4_033243 (306670811).
- Links 2-Oxoglutarate + L-Phenylalanine and L-Glutamate + Phenylpyruvate. L-Phenylalanine + 2-Oxoglutarate <=> Phenylpyruvate + L-Glutamate (R00694, EC 2.6.1.1). Catalysed by aspartate aminotransferase, mitochondrial: GOT2 (306647535).
- Links 2-Oxoglutarate + L-Tyrosine and L-Glutamate + 3-(4-Hydroxyphenyl)pyruvate. L-Tyrosine + 2-Oxoglutarate <=> 3-(4-Hydroxyphenyl)pyruvate + L-Glutamate (R00734, EC 2.6.1.1). Catalysed by aspartate aminotransferase, mitochondrial: GOT2.
- 2-Oxoglutarate => Succinyl-CoA. 2-Oxoglutarate + CoA + NAD+ <=> Succinyl-CoA + CO2 + NADH + H+ (R08549, EC 1.2.1.105). Catalysed by 2-oxoglutarate dehydrogenase E1 component: OGDHL (306659971), OGDH (306668455); dihydrolipoyl dehydrogenase: DLD (306667415); 2-oxoglutarate dehydrogenase E2 component (dihydrolipoamide succinyltransferase): DLST (306654782).
- 2-Oxoadipate => Glutaryl-CoA. 2-Oxoadipate + CoA + NAD+ <=> Glutaryl-CoA + CO2 + NADH + H+ (R01933, EC 1.2.1.-). Catalysed by dihydrolipoyl dehydrogenase: DLD; 2-oxoglutarate dehydrogenase E2 component (dihydrolipoamide succinyltransferase): DLST.
- Pyruvate => Acetyl-CoA. Pyruvate + CoA + NAD+ <=> Acetyl-CoA + CO2 + NADH + H+ (R00209, EC 1.2.1.104). Catalysed by pyruvate dehydrogenase E1 component subunit beta: PDHB (306646042); dihydrolipoyl dehydrogenase: DLD.
- 3-Methyl-2-oxobutanoic acid => 2-Methylpropanoyl-CoA. 3-Methyl-2-oxobutanoic acid + CoA + NAD+ <=> 2-Methylpropanoyl-CoA + CO2 + NADH + H+ (R01210, EC 1.2.1.25). Catalysed by 2-oxoisovalerate dehydrogenase E1 component subunit alpha: BCKDHA (306648154); dihydrolipoyl dehydrogenase: DLD.
- 2-Oxobutanoate <=> (S)-2-Aminobutanoate. L-Alanine + 2-Oxobutanoate <=> Pyruvate + (S)-2-Aminobutanoate (R10992, EC 2.6.1.44). Catalysed by alanine-glyoxylate transaminase / (R)-3-amino-2-methylpropionate-pyruvate transaminase: AGXT2 (306664711).
- (S)-3-Methyl-2-oxopentanoic acid => (S)-2-Methylbutanoyl-CoA. (S)-3-Methyl-2-oxopentanoic acid + CoA + NAD+ <=> (S)-2-Methylbutanoyl-CoA + CO2 + NADH + H+ (R03171, EC 1.2.1.25). Catalysed by 2-oxoisovalerate dehydrogenase E1 component subunit alpha: BCKDHA; dihydrolipoyl dehydrogenase: DLD.
- Oxaloacetate <=> L-Aspartate. L-Aspartate + 2-Oxoglutarate <=> Oxaloacetate + L-Glutamate (R00355, EC 2.6.1.1). Catalysed by aspartate aminotransferase, mitochondrial: GOT2.
- 4-Methyl-2-oxopentanoate => 3-Methylbutanoyl-CoA. 4-Methyl-2-oxopentanoate + CoA + NAD+ <=> 3-Methylbutanoyl-CoA + CO2 + NADH + H+ (R01651, EC 1.2.1.25). Catalysed by 2-oxoisovalerate dehydrogenase E1 component subunit alpha: BCKDHA; dihydrolipoyl dehydrogenase: DLD.
- L-Alanine <=> Pyruvate. L-Alanine + Glyoxylate <=> Pyruvate + Glycine (R00369, EC 2.6.1.44). Catalysed by alanine-glyoxylate transaminase / (R)-3-amino-2-methylpropionate-pyruvate transaminase: AGXT2; alanine-glyoxylate transaminase / serine-glyoxylate transaminase / serine-pyruvate transaminase: AGXT (306658425).

## Modules complete in this genome
- Citrate cycle, first carbon oxidation, oxaloacetate => 2-oxoglutarate (M00010)
- Citrate cycle, second carbon oxidation, 2-oxoglutarate => oxaloacetate (M00011)
